Pseudomonas_E_sp__S3_bc03__testmultiplegenomes_RAST_fbamodel_SEED_model (TheMEMOLab/SalmonMicrobialGenomeAtlas_SMGA): Benzoate degradation
Organism: an organism or community that the file does not name
11 reactions and 20 genes.
The model file names no subsystems; reactions are grouped by the subsystem or pathway that their identifiers have in BiGG, VMH, KEGG or MetaCyc, so a group may be only a fragment of its pathway.

reaction | equation | compartment | EC | gene rule | PMID
(S)-3-Hydroxybutanoyl-CoA:NADP+ oxidoreductase | NADPH + H+ + Acetoacetyl-CoA → NADP + (S)-3-Hydroxybutyryl-CoA | cytosol_0 | 1.1.1.157 | Pseudomonas_E_sp._S3_bc03__testmultiplegenomes.RAST.CDS.5499 | -
4 hydroxybenzoate NADPH oxygen oxidoreductase 3 hydroxylating | NADPH + O2 + H+ + 4-Hydroxybenzoate → H2O + NADP + Protocatechuate | cytosol_0 | 1.14.13.2, 1.14.13.33 | Pseudomonas_E_sp._S3_bc03__testmultiplegenomes.RAST.CDS.4124 | -
Protocatechuate:oxygen 3,4-oxidoreductase (decyclizing) | O2 + Protocatechuate → 2 H+ + 3-Carboxy-cis,cis-muconate | cytosol_0 | 1.13.11.3 | Pseudomonas_E_sp._S3_bc03__testmultiplegenomes.RAST.CDS.1392 or Pseudomonas_E_sp._S3_bc03__testmultiplegenomes.RAST.CDS.1393 | -
2-Carboxy-2,5-dihydro-5-oxofuran-2-acetate lyase (decyclizing) | 4-Carboxymuconolactone ⇌ H+ + 3-Carboxy-cis,cis-muconate | cytosol_0 | 5.5.1.2 | Pseudomonas_E_sp._S3_bc03__testmultiplegenomes.RAST.CDS.1389 | -
benzoate 1,2-dioxygenase | NADH + O2 + H+ + Benzoate → NAD + cis-1,2-dihydroxybenzoate | cytosol_0 | 1.14.12.10 | Pseudomonas_E_sp._S3_bc03__testmultiplegenomes.RAST.CDS.200 or Pseudomonas_E_sp._S3_bc03__testmultiplegenomes.RAST.CDS.201 or Pseudomonas_E_sp._S3_bc03__testmultiplegenomes.RAST.CDS.199 | -
1R 6S 1 6 dihydroxycyclohexa 2 4 diene 1 carboxylate NAD plus oxidoreductase decarboxylating | NAD + cis-1,2-dihydroxybenzoate → NADH + CO2 + Catechol | cytosol_0 | 1.3.1.25 | Pseudomonas_E_sp._S3_bc03__testmultiplegenomes.RAST.CDS.198 | -
Catechol:oxygen 1,2-oxidoreductase(decyclizing) | O2 + Catechol → 2 H+ + cis,cis-Muconate | cytosol_0 | 1.13.11.1 | Pseudomonas_E_sp._S3_bc03__testmultiplegenomes.RAST.CDS.193 | -
4-Carboxymuconolactone carboxy-lyase | H+ + 4-Carboxymuconolactone → CO2 + 3-oxoadipate-enol-lactone | cytosol_0 | 4.1.1.44 | Pseudomonas_E_sp._S3_bc03__testmultiplegenomes.RAST.CDS.1841 or Pseudomonas_E_sp._S3_bc03__testmultiplegenomes.RAST.CDS.4956 or Pseudomonas_E_sp._S3_bc03__testmultiplegenomes.RAST.CDS.1387 or Pseudomonas_E_sp._S3_bc03__testmultiplegenomes.RAST.CDS.239 | -
4-Carboxymethylbut-3-en-4-olide enol-lactonohydrolase | H2O + 3-oxoadipate-enol-lactone → H+ + 3-Oxoadipate | cytosol_0 | 3.1.1.24 | Pseudomonas_E_sp._S3_bc03__testmultiplegenomes.RAST.CDS.4813 or Pseudomonas_E_sp._S3_bc03__testmultiplegenomes.RAST.CDS.1388 | -
Succinyl-CoA:3-oxoadipate CoA-transferase | 5 H+ + Succinyl-CoA + 3-Oxoadipate ⇌ Succinate + 3-Oxoadipyl-CoA | cytosol_0 | 2.8.3.6 | Pseudomonas_E_sp._S3_bc03__testmultiplegenomes.RAST.CDS.447 or Pseudomonas_E_sp._S3_bc03__testmultiplegenomes.RAST.CDS.446 or Pseudomonas_E_sp._S3_bc03__testmultiplegenomes.RAST.CDS.1396 or Pseudomonas_E_sp._S3_bc03__testmultiplegenomes.RAST.CDS.1395 | -
rxn03898 | NADPH + O2 + H+ + Benzoate → NADP + cis-1,2-dihydroxybenzoate | cytosol_0 | 1.14.12.10 | Pseudomonas_E_sp._S3_bc03__testmultiplegenomes.RAST.CDS.200 or Pseudomonas_E_sp._S3_bc03__testmultiplegenomes.RAST.CDS.201 | -